One subsystem of NceranaePA08_1199 (maureencarey/paradigm), a genome-scale metabolic model of an organism or community that the file does not name: 3 reactions and 2 genes.
The model file names no subsystems; reactions are grouped by the subsystem or pathway that their identifiers have in BiGG, VMH, KEGG or MetaCyc, so a group may be only a fragment of its pathway.

- L-Alanine + Oxaloacetate → L-Aspartate + Pyruvate in the cytosol. E L-alanine-alpha-keto acid aminotransferase (EC 2.6.1.12), no gene assigned.
- L-Aspartate + ATP + L-Glutamine + H2O → AMP + L-Asparagine + L-Glutamate + H+ + Diphosphate in the cytosol. Asparagine synthase (glutamine-hydrolysing) (EC 6.3.5.4), encoded by AAJ76_1900051237-t41_1-p1.
- L-Aspartate + ATP + Ammonium → AMP + L-Asparagine + H+ + Diphosphate in the cytosol. Asparagine synthetase (EC 6.3.1.1, 6.3.5.4), encoded by AAJ76_2500021695-t41_1-p1.

Subsystem: Alanine and Aspartate Metabolism